Pathway: Metabolic pathways - Iodobacter ciconiae (part 6 of 7)
KEGG pathway iod01100
Organism: Iodobacter ciconiae (Prokaryotes > Bacteria > Betaproteobacteria > Iodobacter)
The steps and any description are KEGG's general ones. This genome's genes are matched to them by orthology.

Further reactions
  L-Cysteine + [Enzyme]-cysteine <=> [Enzyme]-S-sulfanylcysteine. [Enzyme]-cysteine + L-Cysteine <=> [Enzyme]-S-sulfanylcysteine + L-Alanine (R07460, EC 2.8.1.7). Catalysed by cysteine desulfurase: EJO50_01465.
  Methylglyoxal <=> Hydroxyacetone. Methylglyoxal + NADPH + H+ <=> Hydroxyacetone + NADP+ (R02528, EC 1.1.1.-). Catalysed by NADP-dependent alcohol dehydrogenase: EJO50_07705, EJO50_11745.
  Phosphoenolpyruvate <=> Pyruvate. Nucleoside triphosphate + Pyruvate <=> NDP + Phosphoenolpyruvate (R02320, EC 2.7.1.40). Catalysed by pyruvate kinase: pyk.
  Oxaloacetate <=> L-Aspartate. L-Aspartate + H2O + Oxygen <=> Oxaloacetate + Ammonia + Hydrogen peroxide (R00357, EC 1.4.3.16). Catalysed by L-aspartate oxidase: EJO50_07925.
  2-Oxoglutarate <=> Succinyl-CoA. 2-Oxoglutarate + CoA + NAD+ <=> Succinyl-CoA + CO2 + NADH + H+ (R08549, EC 1.2.1.105). Catalysed by 2-oxoglutarate dehydrogenase E1 component: EJO50_03450; dihydrolipoyl dehydrogenase: lpdA; 2-oxoglutarate dehydrogenase E2 component (dihydrolipoamide succinyltransferase): odhB.
  L-Glutamine <=> D-Glutamine (R00579, EC 5.1.1.10). Catalysed by amino-acid racemase: EJO50_16460.
  D-Phenylalanine <=> Phenylpyruvate. D-Phenylalanine + H2O + Quinone <=> Phenylpyruvate + Ammonia + Hydroquinone (R01374, EC 1.4.5.1). Catalysed by D-amino-acid dehydrogenase: EJO50_07620, EJO50_13410.
  Phenylpyruvate <=> 2-Hydroxyphenylacetate. Phenylpyruvate + Oxygen <=> 2-Hydroxyphenylacetate + CO2 (R01372, EC 1.13.11.27). Catalysed by 4-hydroxyphenylpyruvate dioxygenase: hppD.
  L-Phenylalanine <=> N-Acetyl-L-phenylalanine. Acetyl-CoA + L-Phenylalanine <=> CoA + N-Acetyl-L-phenylalanine (R00693, EC 2.3.1.53). Catalysed by L-phenylalanine/L-methionine N-acetyltransferase: EJO50_08160.
  L-Phenylalanine <=> L-Tyrosine. Tetrahydrobiopterin + L-Phenylalanine + Oxygen <=> Dihydrobiopterin + L-Tyrosine + H2O (R01795, EC 1.14.16.1). Catalysed by phenylalanine-4-hydroxylase: EJO50_08275.
  Mandelonitrile <=> Prunasin. Prunasin + H2O <=> Mandelonitrile + D-Glucose (R02558, EC 3.2.1.21). Catalysed by beta-glucosidase: EJO50_09860.
  Prunasin <=> Amygdalin. Prunasin + D-Glucose <=> Amygdalin + H2O (R02985, EC 3.2.1.21). Catalysed by beta-glucosidase: EJO50_09860.
  Quercetin <=> Isoquercitrin. Isoquercitrin + H2O <=> Quercetin + beta-D-Glucose (R13065, EC 3.2.1.21). Catalysed by beta-glucosidase: EJO50_09860.
  Itaconate <=> Itaconyl-CoA. ATP + Itaconate + CoA <=> ADP + Orthophosphate + Itaconyl-CoA (R02404, EC 6.2.1.5). Catalysed by succinyl-CoA synthetase alpha subunit: sucD; succinyl-CoA synthetase beta subunit: EJO50_03465.
  D-Fructose 6-phosphate <=> D-Fructose 1,6-bisphosphate. Diphosphate + D-Fructose 6-phosphate <=> Orthophosphate + D-Fructose 1,6-bisphosphate (R00764, EC 2.7.1.90). Catalysed by ATP-dependent phosphofructokinase / diphosphate-dependent phosphofructokinase: EJO50_01360.
  GTP <=> Guanosine 3'-diphosphate 5'-triphosphate. ATP + GTP <=> AMP + Guanosine 3'-diphosphate 5'-triphosphate (R00429, EC 2.7.6.5). Catalysed by GTP pyrophosphokinase: EJO50_02220; GTP diphosphokinase / guanosine-3',5'-bis(diphosphate) 3'-diphosphatase: EJO50_01180.
  Guanosine 3'-diphosphate 5'-triphosphate <=> Guanosine 3',5'-bis(diphosphate). Guanosine 3'-diphosphate 5'-triphosphate + H2O <=> Guanosine 3',5'-bis(diphosphate) + Orthophosphate (R03409, EC 3.6.1.11, 3.6.1.40). Catalysed by exopolyphosphatase / guanosine-5'-triphosphate,3'-diphosphate pyrophosphatase: ppx (EJO50_10025).
  Guanosine 3',5'-bis(diphosphate) <=> GDP. Guanosine 3',5'-bis(diphosphate) + H2O <=> GDP + Diphosphate (R00336, EC 3.1.7.2). Catalysed by GTP diphosphokinase / guanosine-3',5'-bis(diphosphate) 3'-diphosphatase: EJO50_01180.
  GDP <=> GTP. GTP + Pyruvate <=> GDP + Phosphoenolpyruvate (R00430, EC 2.7.1.40). Catalysed by pyruvate kinase: pyk.
  GTP <=> 3',5'-Cyclic GMP. GTP <=> 3',5'-Cyclic GMP + Diphosphate (R00434, EC 4.6.1.1). Catalysed by adenylate cyclase: EJO50_16225, EJO50_17005.
  Guanine <=> GMP. GMP + Diphosphate <=> Guanine + 5-Phospho-alpha-D-ribose 1-diphosphate (R01229, EC 2.4.2.8). Catalysed by hypoxanthine phosphoribosyltransferase: EJO50_07375.
  Xanthine <=> Xanthosine 5'-phosphate. Xanthosine 5'-phosphate + Diphosphate <=> Xanthine + 5-Phospho-alpha-D-ribose 1-diphosphate (R02142, EC 2.4.2.8). Catalysed by hypoxanthine phosphoribosyltransferase: EJO50_07375.
  Xanthosine 5'-phosphate <=> Xanthosine. Xanthosine 5'-phosphate + H2O <=> Xanthosine + Orthophosphate (R02719, EC 3.1.3.5). Catalysed by 5'-nucleotidase: EJO50_08935, EJO50_13905; 5'-nucleotidase: EJO50_14710; 5'/3'-nucleotidase: surE.
  Xanthosine <=> Xanthine. Xanthosine + Orthophosphate <=> Xanthine + alpha-D-Ribose 1-phosphate (R02297, EC 2.4.2.1). Catalysed by purine-nucleoside phosphorylase: EJO50_01305; purine/pyrimidine-nucleoside phosphorylase: EJO50_03780.
  dGTP <=> dGMP. dGTP + H2O <=> dGMP + Diphosphate (R01855, EC 3.6.1.-). Catalysed by XTP/dITP diphosphohydrolase: rdgB (EJO50_09900).
  dGTP <=> Deoxyguanosine. dGTP + H2O <=> Deoxyguanosine + Triphosphate (R01856, EC 3.1.5.1). Catalysed by dGTPase: EJO50_10885.
  Deoxyguanosine <=> dGMP. dGMP + H2O <=> Deoxyguanosine + Orthophosphate (R01968, EC 3.1.3.5). Catalysed by 5'-nucleotidase: EJO50_08935, EJO50_13905; 5'-nucleotidase: EJO50_14710; 5'/3'-nucleotidase: surE.
  Deoxyguanosine <=> Guanine. Deoxyguanosine + Orthophosphate <=> Guanine + 2-Deoxy-D-ribose 1-phosphate (R01969, EC 2.4.2.1). Catalysed by purine-nucleoside phosphorylase: EJO50_01305.
  GTP <=> dGTP. GTP + Formate <=> dGTP + CO2 + H2O (R11633, EC 1.1.98.6). Catalysed by ribonucleoside-triphosphate reductase (formate): EJO50_13170.
  Dihydrofolate <=> Folate. Dihydrofolate + NAD+ <=> Folate + NADH + H+ (R02235, EC 1.5.1.3). Catalysed by dihydrofolate reductase: EJO50_07100.
  Folate <=> Tetrahydrofolate. Tetrahydrofolate + 2 NAD+ <=> Folate + 2 NADH + 2 H+ (R00937, EC 1.5.1.3). Catalysed by dihydrofolate reductase: EJO50_07100.
  Tetrahydrofolate <=> 10-Formyltetrahydrofolate. 10-Formyltetrahydrofolate + H2O <=> Formate + Tetrahydrofolate (R00944, EC 3.5.1.10). Catalysed by formyltetrahydrofolate deformylase: purU (EJO50_05850).
  Folinic acid <=> 5,10-Methenyltetrahydrofolate. ATP + Folinic acid + H+ <=> ADP + Orthophosphate + 5,10-Methenyltetrahydrofolate (R02301, EC 6.3.3.2). Catalysed by 5-formyltetrahydrofolate cyclo-ligase: EJO50_13060.
  Tetrahydrofolate <=> 10-Formyltetrahydrofolate. L-Methionyl-tRNA + 10-Formyltetrahydrofolate <=> Tetrahydrofolate + N-Formylmethionyl-tRNA (R03940, EC 2.1.2.9). Catalysed by methionyl-tRNA formyltransferase: EJO50_06255, EJO50_10790.
  Tetrahydrofolate <=> 5,10-Methenyltetrahydrofolate. 5'-Phosphoribosylglycinamide + 5,10-Methenyltetrahydrofolate + H2O <=> 5'-Phosphoribosyl-N-formylglycinamide + Tetrahydrofolate (R04326, EC 2.1.2.2). Catalysed by phosphoribosylglycinamide formyltransferase 1: EJO50_12410.
  Folate <=> Tetrahydrofolate. Tetrahydrofolate + 2 NADP+ <=> Folate + 2 NADPH + 2 H+ (R00940, EC 1.5.1.3). Catalysed by dihydrofolate reductase: EJO50_07100.
  Dihydrofolate <=> Folate. Dihydrofolate + NADP+ <=> Folate + NADPH + H+ (R02236, EC 1.5.1.3). Catalysed by dihydrofolate reductase: EJO50_07100.
  Thiosulfate <=> Sulfite. Thiosulfate + Cyanide ion <=> Sulfite + Thiocyanate (R01931, EC 2.8.1.1). Catalysed by thiosulfate/3-mercaptopyruvate sulfurtransferase: EJO50_07145.
  P1,P4-Bis(5'-adenosyl)tetraphosphate <=> ADP. P1,P4-Bis(5'-adenosyl)tetraphosphate + H2O <=> 2 ADP (R00125, EC 3.6.1.41). Catalysed by bis(5'-nucleosyl)-tetraphosphatase (symmetrical): EJO50_11270.
  AMP <=> Adenine. AMP + H2O <=> Adenine + D-Ribose 5-phosphate (R00182, EC 3.2.2.4). Catalysed by AMP nucleosidase: EJO50_07170.
  AMP <=> Adenosine. ATP + Adenosine <=> ADP + AMP (R00185, EC 2.7.1.20). Catalysed by adenosine kinase: EJO50_13915.
  Adenosine <=> Adenine. Adenosine + Orthophosphate <=> Adenine + alpha-D-Ribose 1-phosphate (R01561, EC 2.4.2.1). Catalysed by purine-nucleoside phosphorylase: EJO50_01305; purine-nucleoside/S-methyl-5'-thioadenosine phosphorylase / adenosine deaminase: pgeF; purine/pyrimidine-nucleoside phosphorylase: EJO50_03780.
  AMP <=> Adenine. AMP + Diphosphate <=> Adenine + 5-Phospho-alpha-D-ribose 1-diphosphate (R00190, EC 2.4.2.7). Catalysed by adenine phosphoribosyltransferase: EJO50_07380.
  ATP <=> 3',5'-Cyclic AMP. ATP <=> 3',5'-Cyclic AMP + Diphosphate (R00089, EC 4.6.1.1). Catalysed by adenylate cyclase: EJO50_16225, EJO50_17005.
  dATP <=> dADP. dATP + Pyruvate <=> dADP + Phosphoenolpyruvate (R01138, EC 2.7.1.40). Catalysed by pyruvate kinase: pyk.
  dADP <=> dAMP. ATP + dAMP <=> ADP + dADP (R01547, EC 2.7.4.3). Catalysed by adenylate kinase: EJO50_03270.
  dAMP <=> Deoxyadenosine. dAMP + H2O <=> Deoxyadenosine + Orthophosphate (R02088, EC 3.1.3.5). Catalysed by 5'-nucleotidase: EJO50_08935, EJO50_13905; 5'-nucleotidase: EJO50_14710; 5'/3'-nucleotidase: surE.
  Deoxyadenosine <=> Deoxyinosine. Deoxyadenosine + H2O <=> Deoxyinosine + Ammonia (R02556, EC 3.5.4.4). Catalysed by adenosine deaminase: EJO50_16025.
  Deoxyadenosine <=> Adenine. Deoxyadenosine + Orthophosphate <=> Adenine + 2-Deoxy-D-ribose 1-phosphate (R02557, EC 2.4.2.1). Catalysed by purine-nucleoside phosphorylase: EJO50_01305.
  ATP <=> dATP. ATP + Formate <=> dATP + CO2 + H2O (R11634, EC 1.1.98.6). Catalysed by ribonucleoside-triphosphate reductase (formate): EJO50_13170.
  L-Methionine <=> L-Methionine S-oxide. L-Methionine + Thioredoxin disulfide + H2O <=> L-Methionine S-oxide + Thioredoxin (R02025, EC 1.8.4.14). Catalysed by L-methionine (R)-S-oxide reductase: EJO50_15750.
  Cob(I)yrinate a,c diamide <=> Adenosyl cobyrinate a,c diamide. Cob(I)yrinate a,c diamide + ATP <=> Adenosyl cobyrinate a,c diamide + Triphosphate (R05220, EC 2.5.1.17). Catalysed by cob(I)alamin adenosyltransferase: cobO.
  1-(5'-Phosphoribosyl)-5-amino-4-imidazolecarboxamide <=> 5-Amino-4-imidazolecarboxyamide. 1-(5'-Phosphoribosyl)-5-amino-4-imidazolecarboxamide + Diphosphate <=> 5-Amino-4-imidazolecarboxyamide + 5-Phospho-alpha-D-ribose 1-diphosphate (R04378, EC 2.4.2.7). Catalysed by adenine phosphoribosyltransferase: EJO50_07380.
  Hypoxanthine <=> Adenine. Adenine + H2O <=> Hypoxanthine + Ammonia (R01244, EC 3.5.4.2). Catalysed by adenine deaminase: EJO50_00835.
  Hypoxanthine <=> Deoxyinosine. Deoxyinosine + Orthophosphate <=> Hypoxanthine + 2-Deoxy-D-ribose 1-phosphate (R02748, EC 2.4.2.1). Catalysed by purine-nucleoside phosphorylase: EJO50_01305.
  IMP <=> Hypoxanthine. IMP + Diphosphate <=> Hypoxanthine + 5-Phospho-alpha-D-ribose 1-diphosphate (R01132, EC 2.4.2.8). Catalysed by hypoxanthine phosphoribosyltransferase: EJO50_07375.
  Dimethylallyl diphosphate <=> tRNA containing 6-isopentenyladenosine. Dimethylallyl diphosphate + tRNA adenine <=> Diphosphate + tRNA containing 6-isopentenyladenosine (R01122, EC 2.5.1.75). Catalysed by tRNA dimethylallyltransferase: miaA (EJO50_01365).
  3-Methyl-2-oxobutanoic acid <=> L-Valine. L-Valine + Pyruvate <=> 3-Methyl-2-oxobutanoic acid + L-Alanine (R01215, EC 2.6.1.66). Catalysed by alanine-synthesizing transaminase: EJO50_00595.
  2-Oxobutanoate <=> Propanoyl-CoA. 2-Oxobutanoate + CoA <=> Propanoyl-CoA + Formate (R06987, EC 2.3.1.54). Catalysed by formate C-acetyltransferase: pflB.
  D-Fructose <=> D-Fructose 6-phosphate. ATP + D-Fructose <=> ADP + D-Fructose 6-phosphate (R00760, EC 2.7.1.4). Catalysed by fructokinase: EJO50_02190.
  D-Fructose 1-phosphate <=> Glycerone phosphate. D-Fructose 1-phosphate <=> Glycerone phosphate + D-Glyceraldehyde (R02568, EC 4.1.2.13). Catalysed by fructose-bisphosphate aldolase, class II: EJO50_11710.
  D-Mannose <=> D-Mannose 6-phosphate. Protein N(pi)-phospho-L-histidine + D-Mannose <=> Protein histidine + D-Mannose 6-phosphate (R02630, EC 2.7.1.191). Catalysed by mannose PTS system EIIA component: EJO50_14495.
  beta-D-Glucose <=> beta-D-Glucose 6-phosphate. Polyphosphate + beta-D-Glucose <=> Polyphosphate + beta-D-Glucose 6-phosphate (R02187, EC 2.7.1.63). Catalysed by polyphosphate glucokinase: EJO50_13015.
  alpha-D-Glucose 6-phosphate <=> alpha-D-Glucose. Protein N(pi)-phospho-L-histidine + D-Glucose <=> Protein histidine + alpha-D-Glucose 6-phosphate (R02738, EC 2.7.1.199). Catalysed by glucose PTS system EIICB or EIICBA component: EJO50_13050; maltose/glucose PTS system EIICB component: EJO50_04950.
  CTP <=> CMP. CTP + H2O <=> CMP + Diphosphate (R00515, EC 3.6.1.-). Catalysed by nucleoside triphosphate pyrophosphatase: EJO50_13255.
  CMP <=> Cytidine. CMP + H2O <=> Cytidine + Orthophosphate (R00511, EC 3.1.3.5). Catalysed by 5'-nucleotidase: EJO50_08935, EJO50_13905; 5'-nucleotidase: EJO50_14710; 5'/3'-nucleotidase: surE.
  Cytidine <=> Uridine. Cytidine + H2O <=> Uridine + Ammonia (R01878, EC 3.5.4.5). Catalysed by cytidine deaminase: EJO50_13695.
  Cytidine <=> Cytosine. Cytidine + Orthophosphate <=> Cytosine + alpha-D-Ribose 1-phosphate (R02296, EC 2.4.2.2). Catalysed by purine/pyrimidine-nucleoside phosphorylase: EJO50_03780.
  CDP <=> CMP. ATP + CMP <=> ADP + CDP (R00512, EC 2.7.4.25). Catalysed by CMP/dCMP kinase: EJO50_06480.
  dCTP <=> dUTP. dCTP + H2O <=> dUTP + Ammonia (R02325, EC 3.5.4.13). Catalysed by dCTP deaminase: EJO50_07150.
  dUDP <=> dUMP. ATP + dUMP <=> ADP + dUDP (R02098, EC 2.7.4.9). Catalysed by dTMP kinase: EJO50_16635.
  dUTP <=> UTP. UTP + Formate <=> dUTP + CO2 + H2O (R11635, EC 1.1.98.6). Catalysed by ribonucleoside-triphosphate reductase (formate): EJO50_13170.
  CTP <=> dCTP. CTP + Formate <=> dCTP + CO2 + H2O (R11636, EC 1.1.98.6). Catalysed by ribonucleoside-triphosphate reductase (formate): EJO50_13170.
  L-Serine <=> D-Serine (R00589, EC 5.1.1.10). Catalysed by amino-acid racemase: EJO50_16460.
  L-Serine <=> Dehydroalanine. L-Serine <=> Dehydroalanine + H2O (R00590, EC 4.3.1.17). Catalysed by L-serine dehydratase: EJO50_04295.
  L-Serine <=> 5,10-Methylenetetrahydromethanopterin. L-Serine + 5,6,7,8-Tetrahydromethanopterin <=> 5,10-Methylenetetrahydromethanopterin + Glycine + H2O (R09099, EC 2.1.2.1). Catalysed by glycine hydroxymethyltransferase: EJO50_07365.
  Chitin <=> N-Acetyl-D-glucosamine. Chitin + H2O <=> N-Acetyl-D-glucosamine + Chitin (R01206, EC 3.2.1.14). Catalysed by chitinase: EJO50_10655, EJO50_16365.
  N-Acetyl-D-glucosamine <=> N-Acetyl-alpha-D-glucosamine 1-phosphate. N-Acetyl-D-glucosamine + ATP <=> N-Acetyl-alpha-D-glucosamine 1-phosphate + ADP (R08968, EC 2.7.1.162, 2.7.1.-). Catalysed by N-acetylmuramate 1-kinase: EJO50_14300.
  Chitin <=> Chitobiose. Chitin + H2O <=> Chitobiose + Chitin (R02334, EC 3.2.1.14). Catalysed by chitinase: EJO50_10655, EJO50_16365.
  Chitobiose <=> N-Acetyl-D-glucosamine. Chitobiose + H2O <=> 2 N-Acetyl-D-glucosamine (R00022, EC 3.2.1.52). Catalysed by beta-N-acetylhexosaminidase: EJO50_12605, EJO50_15860; hexosaminidase: EJO50_00195, EJO50_15490.
  Uroporphyrinogen I <=> Coproporphyrinogen I. Uroporphyrinogen I <=> Coproporphyrinogen I + 4 CO2 (R04972, EC 4.1.1.37). Catalysed by uroporphyrinogen decarboxylase: EJO50_05245.
  Heme <=> Heme O. Heme + H2O + trans,trans-Farnesyl diphosphate <=> Heme O + Diphosphate (R07411, EC 2.5.1.141). Catalysed by heme o synthase: EJO50_14020.
  L-Proline <=> Hydroxyproline. L-Proline + 2-Oxoglutarate + Oxygen <=> Hydroxyproline + Succinate + CO2 (R01252, EC 1.14.11.2). Catalysed by prolyl 4-hydroxylase: EJO50_02270.
  Hydroxyproline <=> L-1-Pyrroline-3-hydroxy-5-carboxylate. Hydroxyproline + NAD+ <=> L-1-Pyrroline-3-hydroxy-5-carboxylate + NADH + H+ (R03291, EC 1.5.1.2). Catalysed by pyrroline-5-carboxylate reductase: EJO50_10580.
  Hydroxyproline <=> L-1-Pyrroline-3-hydroxy-5-carboxylate. Hydroxyproline + NADP+ <=> L-1-Pyrroline-3-hydroxy-5-carboxylate + NADPH + H+ (R03293, EC 1.5.1.2). Catalysed by pyrroline-5-carboxylate reductase: EJO50_10580.
  alpha-D-Ribose 1-phosphate <=> D-Ribose 5-phosphate (R01057, EC 5.4.2.2, 5.4.2.7). Catalysed by phosphoglucomutase: EJO50_01490; phosphopentomutase: EJO50_13690; phosphomannomutase / phosphoglucomutase: EJO50_09505.
  UMP <=> UTP. UTP + H2O <=> UMP + Diphosphate (R00662, EC 3.6.1.-). Catalysed by nucleoside triphosphate pyrophosphatase: EJO50_13255; UTP pyrophosphatase: EJO50_03225.
  UMP <=> Uridine. UMP + H2O <=> Uridine + Orthophosphate (R00963, EC 3.1.3.5). Catalysed by 5'-nucleotidase: EJO50_08935, EJO50_13905; 5'-nucleotidase: EJO50_14710; 5'/3'-nucleotidase: surE.
  UMP <=> Uracil. UMP + Diphosphate <=> Uracil + 5-Phospho-alpha-D-ribose 1-diphosphate (R00966, EC 2.4.2.9). Catalysed by uracil phosphoribosyltransferase: EJO50_05215.
  Thiamin diphosphate <=> Thiamin monophosphate. Thiamin diphosphate + H2O <=> Thiamin monophosphate + Orthophosphate (R00615, EC 3.6.1.-). Catalysed by ribosome biogenesis GTPase / thiamine phosphate phosphatase: rsgA.
  Thiamin diphosphate <=> Thiamin triphosphate. Thiamin diphosphate + ADP <=> Thiamin triphosphate + AMP (R11319, EC 2.7.4.3). Catalysed by adenylate kinase: EJO50_03270.
  Inositol 1-phosphate <=> myo-Inositol. Inositol 1-phosphate + H2O <=> myo-Inositol + Orthophosphate (R01185, EC 3.1.3.25). Catalysed by myo-inositol-1(or 4)-monophosphatase: EJO50_07130, EJO50_13670.
  Menaquinone <=> Menaquinol. Menaquinone + H+ + NADH <=> Menaquinol + NAD+ (R02964, EC 1.6.5.2). Catalysed by NAD(P)H dehydrogenase (quinone): EJO50_15195.
  2-Polyprenyl-6-methoxyphenol <=> 2-Polyprenyl-6-methoxy-1,4-benzoquinone. 2-Polyprenyl-6-methoxyphenol + Oxygen <=> 2-Polyprenyl-6-methoxy-1,4-benzoquinone + H2O (R08773, EC 1.14.13.-). Catalysed by 2-octaprenyl-6-methoxyphenol hydroxylase: EJO50_00475.
  2-Polyprenyl-6-methoxy-1,4-benzoquinone <=> 2-Polyprenyl-3-methyl-6-methoxy-1,4-benzoquinone. 2-Polyprenyl-6-methoxy-1,4-benzoquinone + S-Adenosyl-L-methionine <=> 2-Polyprenyl-3-methyl-6-methoxy-1,4-benzoquinone + S-Adenosyl-L-homocysteine (R08774). Catalysed by demethylmenaquinone methyltransferase / 2-methoxy-6-polyprenyl-1,4-benzoquinol methylase: ubiE.
  2-Polyprenyl-3-methyl-6-methoxy-1,4-benzoquinone <=> 2-Polyprenyl-3-methyl-5-hydroxy-6-methoxy-1,4-benzoquinone. 2-Polyprenyl-3-methyl-6-methoxy-1,4-benzoquinone + Reduced acceptor + Oxygen <=> 2-Polyprenyl-3-methyl-5-hydroxy-6-methoxy-1,4-benzoquinone + Acceptor + H2O (R08775, EC 1.14.13.-). Catalysed by 3-demethoxyubiquinol 3-hydroxylase: coq7.
  meso-2,6-Diaminoheptanedioate <=> UDP-N-acetylmuramoyl-L-alanyl-gamma-D-glutamyl-meso-2,6-diaminopimelate. ATP + UDP-N-acetylmuramoyl-L-alanyl-D-glutamate + meso-2,6-Diaminoheptanedioate <=> ADP + Orthophosphate + UDP-N-acetylmuramoyl-L-alanyl-gamma-D-glutamyl-meso-2,6-diaminopimelate (R02788, EC 6.3.2.13). Catalysed by UDP-N-acetylmuramoyl-L-alanyl-D-glutamate--2,6-diaminopimelate ligase: EJO50_15080.
  UDP-N-acetylmuramoyl-L-alanyl-gamma-D-glutamyl-meso-2,6-diaminopimelate <=> UDP-N-acetylmuramoyl-L-alanyl-D-glutamyl-6-carboxy-L-lysyl-D-alanyl-D-alanine. ATP + UDP-N-acetylmuramoyl-L-alanyl-gamma-D-glutamyl-meso-2,6-diaminopimelate + D-Alanyl-D-alanine <=> ADP + Orthophosphate + UDP-N-acetylmuramoyl-L-alanyl-D-glutamyl-6-carboxy-L-lysyl-D-alanyl-D-alanine (R04617, EC 6.3.2.10). Catalysed by UDP-N-acetylmuramoyl-tripeptide--D-alanyl-D-alanine ligase: EJO50_15075.
  UDP-N-acetylmuramoyl-L-alanyl-D-glutamyl-6-carboxy-L-lysyl-D-alanyl-D-alanine <=> Undecaprenyl-diphospho-N-acetylmuramoyl-L-alanyl-D-glutamyl-meso-2,6-diaminopimeloyl-D-alanyl-D-alanine. UDP-N-acetylmuramoyl-L-alanyl-D-glutamyl-6-carboxy-L-lysyl-D-alanyl-D-alanine + di-trans,poly-cis-Undecaprenyl phosphate <=> UMP + Undecaprenyl-diphospho-N-acetylmuramoyl-L-alanyl-D-glutamyl-meso-2,6-diaminopimeloyl-D-alanyl-D-alanine (R05630, EC 2.7.8.13). Catalysed by phospho-N-acetylmuramoyl-pentapeptide-transferase: EJO50_15070.
  Sucrose <=> D-Glucose + D-Fructose. Sucrose + H2O <=> D-Fructose + D-Glucose (R00801, EC 3.2.1.20, 3.2.1.26). Catalysed by alpha-glucosidase: EJO50_05155; beta-fructofuranosidase: EJO50_02195.
  alpha,alpha'-Trehalose 6-phosphate <=> D-Glucose. H2O + alpha,alpha'-Trehalose 6-phosphate <=> D-Glucose + D-Glucose 6-phosphate (R00837, EC 3.2.1.93). Catalysed by trehalose-6-phosphate hydrolase: treC (EJO50_14625).
  Cellobiose <=> D-Glucose. Cellobiose + H2O <=> 2 D-Glucose (R00306, EC 3.2.1.21). Catalysed by beta-glucosidase: EJO50_09860.
  Cellodextrin <=> Cellobiose. Cellodextrin + (n-2) H2O <=> (n-2) D-Glucose + Cellobiose (R02887, EC 3.2.1.21). Catalysed by beta-glucosidase: EJO50_09860.
  beta-D-Glucoside <=> D-Glucose. beta-D-Glucoside + H2O <=> D-Glucose + ROH (R03527, EC 3.2.1.21). Catalysed by beta-glucosidase: EJO50_09860.
  O-Succinyl-L-homoserine <=> L-Homocysteine. O-Succinyl-L-homoserine + Hydrogen sulfide <=> L-Homocysteine + Succinate (R01288, EC 2.5.1.-). Catalysed by O-succinylhomoserine sulfhydrylase: EJO50_06905.
  3-Hydroxyanthranilate <=> Cinnavalininate. 2 3-Hydroxyanthranilate + 4 Oxygen <=> Cinnavalininate + 2 Superoxide + 2 Hydrogen peroxide + 2 H+ (R02670, EC 1.11.1.6). Catalysed by catalase: EJO50_00270, EJO50_05410, EJO50_08050.
  Nicotinate D-ribonucleotide <=> Deamino-NAD+. Deamino-NAD+ + H2O <=> AMP + Nicotinate D-ribonucleotide (R03004, EC 3.6.1.22). Catalysed by NAD+ diphosphatase: EJO50_13880.
  Nicotinate D-ribonucleotide <=> Nicotinate D-ribonucleoside. Nicotinate D-ribonucleotide + H2O <=> Nicotinate D-ribonucleoside + Orthophosphate (R03346, EC 3.1.3.5). Catalysed by 5'-nucleotidase: EJO50_08935, EJO50_13905; 5'-nucleotidase: EJO50_14710; 5'/3'-nucleotidase: surE.
  Nicotinate D-ribonucleoside <=> Nicotinate. Nicotinate D-ribonucleoside + Orthophosphate <=> Nicotinate + alpha-D-Ribose 1-phosphate + H+ (R02295, EC 2.4.2.1). Catalysed by purine-nucleoside phosphorylase: EJO50_01305.
  NAD+ <=> NADP+. ATP + NAD+ <=> ADP + NADP+ (R00104, EC 2.7.1.23). Catalysed by NAD+ kinase: EJO50_08755.
  NAD+ <=> Nicotinamide. NAD+ + Histone N6-acetyl-L-lysine + H2O <=> Nicotinamide + Histone-L-lysine + O-Acetyl-ADP-ribose + H+ (R10633, EC 2.3.1.286). Catalysed by NAD-dependent protein deacetylase/lipoamidase: EJO50_09835.
  NAD+ <=> Nicotinamide. NAD+ + Protein N6-acetyl-L-lysine + H2O <=> Nicotinamide + Protein lysine + O-Acetyl-ADP-ribose + H+ (R10634, EC 2.3.1.286). Catalysed by NAD-dependent protein deacetylase/lipoamidase: EJO50_09835.
  NAD+ <=> NADP+. NADPH + NAD+ + H+ <=> NADP+ + NADH + H+ (R13176, EC 7.1.1.1). Catalysed by proton-translocating NAD(P)+ transhydrogenase subunit alpha: EJO50_03655, EJO50_03660; proton-translocating NAD(P)+ transhydrogenase subunit beta: EJO50_03650.
  dGDP <=> dGTP. dGTP + Pyruvate <=> dGDP + Phosphoenolpyruvate (R01858, EC 2.7.1.40). Catalysed by pyruvate kinase: pyk.
  dGDP <=> dGMP. ATP + dGMP <=> ADP + dGDP (R02090, EC 2.7.4.8). Catalysed by guanylate kinase: EJO50_01170.
  dCDP <=> dCMP. ATP + dCMP <=> ADP + dCDP (R01665, EC 2.7.4.25). Catalysed by CMP/dCMP kinase: EJO50_06480.
  L-Alanine <=> D-Alanine (R00401, EC 5.1.1.1). Catalysed by alanine racemase: alr (EJO50_00995).
  L-Arginine <=> D-Arginine (R00567, EC 5.1.1.10). Catalysed by amino-acid racemase: EJO50_16460.
  Indole <=> L-Tryptophan. L-Serine + Indole <=> L-Tryptophan + H2O (R00674, EC 4.2.1.20). Catalysed by tryptophan synthase alpha chain: EJO50_06935; tryptophan synthase beta chain: trpB.
  D-Gluconic acid <=> 6-Phospho-D-gluconate. ATP + D-Gluconic acid <=> ADP + 6-Phospho-D-gluconate (R01737, EC 2.7.1.12). Catalysed by gluconokinase: EJO50_16780.
  Thymine <=> Thymidine. Thymidine + Orthophosphate <=> Thymine + 2-Deoxy-D-ribose 1-phosphate (R01570, EC 2.4.2.2, 2.4.2.4). Catalysed by thymidine phosphorylase: deoA (EJO50_13685); purine/pyrimidine-nucleoside phosphorylase: EJO50_03780.
  Thymidine <=> dTMP. ATP + Thymidine <=> ADP + dTMP (R01567, EC 2.7.1.21). Catalysed by thymidine kinase: EJO50_06150.
  dTTP <=> dTMP. dTTP + H2O <=> dTMP + Diphosphate (R11323, EC 3.6.1.-). Catalysed by nucleoside triphosphate pyrophosphatase: EJO50_13255.
  Thymidine <=> dTMP. dTMP + H2O <=> Thymidine + Orthophosphate (R01569, EC 3.1.3.5). Catalysed by 5'-nucleotidase: EJO50_08935, EJO50_13905; 5'-nucleotidase: EJO50_14710; 5'/3'-nucleotidase: surE.
  7,8-Diaminononanoate <=> 8-Amino-7-(carboxyamino)nonanoate. 7,8-Diaminononanoate + CO2 <=> 8-Amino-7-(carboxyamino)nonanoate (R12933, EC 6.3.3.3). Catalysed by dethiobiotin synthetase: bioD.
  3-Hydroxypimeloyl-CoA <=> 3-Oxopimeloyl-CoA. 3-Hydroxypimeloyl-CoA + NAD+ <=> 3-Oxopimeloyl-CoA + NADH + H+ (R05305, EC 1.1.1.35). Catalysed by 3-hydroxyacyl-CoA dehydrogenase: EJO50_08580.
  3-Oxopimeloyl-CoA <=> Glutaryl-CoA. 3-Oxopimeloyl-CoA + CoA <=> Glutaryl-CoA + Acetyl-CoA (R05586, EC 2.3.1.16). Catalysed by acetyl-CoA acyltransferase: EJO50_08575.
  Biotin <=> Biotinyl-5'-AMP. ATP + Biotin <=> Diphosphate + Biotinyl-5'-AMP (R01074, EC 6.3.4.15). Catalysed by BirA family transcriptional regulator, biotin operon repressor / biotin---[acetyl-CoA-carboxylase] ligase: EJO50_01225.
  Biotinyl-5'-AMP <=> Holo-[carboxylase]. Biotinyl-5'-AMP + Apo-[carboxylase] <=> AMP + Holo-[carboxylase] (R05145, EC 6.3.4.15). Catalysed by BirA family transcriptional regulator, biotin operon repressor / biotin---[acetyl-CoA-carboxylase] ligase: EJO50_01225.
  HCO3- <=> CO2. HCO3- + H+ <=> CO2 + H2O (R10092, EC 4.2.1.1). Catalysed by carbonic anhydrase: EJO50_12750, EJO50_13860; carbonic anhydrase: EJO50_06425.
  Starch <=> Dextrin. Starch <=> Dextrin + Maltose (R02112, EC 3.2.1.133). Catalysed by cyclomaltodextrinase / maltogenic alpha-amylase / neopullulanase: EJO50_00415.
  Cyclomaltodextrin <=> Maltodextrin. Cyclomaltodextrin + H2O <=> Maltodextrin (R03122, EC 3.2.1.54). Catalysed by cyclomaltodextrinase / maltogenic alpha-amylase / neopullulanase: EJO50_00415.
  Maltodextrin <=> Maltose. Maltodextrin + H2O <=> Maltose (R11262, EC 3.2.1.133). Catalysed by cyclomaltodextrinase / maltogenic alpha-amylase / neopullulanase: EJO50_00415.
  Maltose <=> D-Glucose. Maltose + H2O <=> 2 D-Glucose (R00028, EC 3.2.1.20). Catalysed by alpha-glucosidase: EJO50_05155.
  7,8-Dihydrobiopterin <=> Biopterin. 7,8-Dihydrobiopterin + NADP+ <=> Biopterin + NADPH + H+ (R12644, EC 1.5.1.33). Catalysed by pteridine reductase: EJO50_15370.
  Tetrahydrobiopterin <=> Biopterin. Tetrahydrobiopterin + 2 NADP+ <=> Biopterin + 2 NADPH + 2 H+ (R01812, EC 1.5.1.33). Catalysed by pteridine reductase: EJO50_15370.
  Tetrahydrobiopterin <=> 4a-Hydroxytetrahydrobiopterin. L-Phenylalanine + Tetrahydrobiopterin + Oxygen <=> L-Tyrosine + 4a-Hydroxytetrahydrobiopterin (R07211, EC 1.14.16.1). Catalysed by phenylalanine-4-hydroxylase: EJO50_08275.
  4a-Hydroxytetrahydrobiopterin <=> Dihydrobiopterin. 4a-Hydroxytetrahydrobiopterin <=> Dihydrobiopterin + H2O (R04734, EC 4.2.1.96). Catalysed by 4a-hydroxytetrahydrobiopterin dehydratase: EJO50_02230.
  Tetrahydrobiopterin <=> 7,8-Dihydrobiopterin. Tetrahydrobiopterin + NADP+ <=> 7,8-Dihydrobiopterin + NADPH + H+ (R11765, EC 1.5.1.3, 1.5.1.33). Catalysed by dihydrofolate reductase: EJO50_07100; pteridine reductase: EJO50_15370.
  O-Acetyl-L-serine <=> S-Sulfo-L-cysteine. O-Acetyl-L-serine + Thiosulfate <=> S-Sulfo-L-cysteine + Acetate (R03132, EC 2.5.1.144). Catalysed by S-sulfo-L-cysteine synthase (O-acetyl-L-serine-dependent): cysM (EJO50_04475).
  Naringenin <=> Naringenin 7-O-beta-D-glucoside. Naringenin 7-O-beta-D-glucoside + H2O <=> Naringenin + beta-D-Glucose (R13081, EC 3.2.1.21). Catalysed by beta-glucosidase: EJO50_09860.
  (S)-4-Hydroxymandelonitrile <=> Dhurrin. Dhurrin + H2O <=> (S)-4-Hydroxymandelonitrile + beta-D-Glucose (R10035, EC 3.2.1.21). Catalysed by beta-glucosidase: EJO50_09860.
  Reduced FMN <=> Dimethylbenzimidazole. Reduced FMN + Oxygen <=> Dimethylbenzimidazole + D-Erythrose 4-phosphate + H2O (R09083, EC 1.13.11.79). Catalysed by 5,6-dimethylbenzimidazole synthase: bluB (EJO50_13765).
  Reduced FMN <=> Prenylated FMNH2. Dimethylallyl phosphate + Reduced FMN <=> Prenylated FMNH2 + Orthophosphate (R11225, EC 2.5.1.129). Catalysed by flavin prenyltransferase: EJO50_12285.
  Trimethylamine <=> Trimethylamine N-oxide. Trimethylamine + 2 Ferricytochrome c + H2O <=> Trimethylamine N-oxide + 2 Ferrocytochrome c + 2 H+ (R02560, EC 1.7.2.3). Catalysed by trimethylamine-N-oxide reductase (cytochrome c): torA (EJO50_15740).
  Propanoate <=> Propanoyl-CoA. ATP + Propanoate + CoA <=> AMP + Diphosphate + Propanoyl-CoA (R00925, EC 6.2.1.1). Catalysed by acetyl-CoA synthetase: acs.
  Propanoate <=> Propanoyl phosphate. ATP + Propanoate <=> ADP + Propanoyl phosphate (R01353, EC 2.7.2.1). Catalysed by acetate kinase: EJO50_13525, EJO50_14905.
